A KEGG organism pathway
Organism: Emticicia oligotrophica (Prokaryotes > Bacteria > Bacteroidota > Emticicia)
The steps and any description are KEGG's general ones. This genome's genes are matched to them by orthology.
Only part of this genome's gene assignments is listed here. (part 3 of 7)

Reaction sequence 34:
- Alternative to steps 3-4: Acetyl-CoA + Malonyl-[acyl-carrier protein] <=> Acetoacetyl-[acp]. Acetyl-CoA + Malonyl-[acyl-carrier protein] <=> Acetoacetyl-[acp] + CoA + CO2 (R10707, EC 2.3.1.180). Catalysed by 3-oxoacyl-[acyl-carrier-protein] synthase III: Emtol_0993, Emtol_0996, Emtol_2286.

Reaction sequence 35:
1) D-Glucose 1-phosphate <=> dTDP-glucose. dTTP + D-Glucose 1-phosphate <=> Diphosphate + dTDP-glucose (R02328, EC 2.7.7.24). Catalysed by glucose-1-phosphate thymidylyltransferase: Emtol_1779, Emtol_3368.
2) dTDP-glucose <=> dTDP-4-oxo-6-deoxy-D-glucose. dTDP-glucose <=> dTDP-4-oxo-6-deoxy-D-glucose + H2O (R06513, EC 4.2.1.46). Catalysed by dTDP-glucose 4,6-dehydratase: Emtol_0609, Emtol_1005.
3) dTDP-4-oxo-6-deoxy-D-glucose <=> dTDP-4-dehydro-beta-L-rhamnose (R06514, EC 5.1.3.13). Catalysed by dTDP-4-dehydrorhamnose 3,5-epimerase: Emtol_3481.
4) dTDP-4-dehydro-beta-L-rhamnose <=> dTDP-L-rhamnose. dTDP-L-rhamnose + NADP+ <=> dTDP-4-dehydro-beta-L-rhamnose + NADPH + H+ (R02777, EC 1.1.1.133). Catalysed by dTDP-4-dehydrorhamnose reductase: Emtol_1665.

Reaction sequence 36:
1) Octanoyl-[acp] <=> [Lipoyl-carrier protein E2]-N6-octanoyl-L-lysine. Octanoyl-[acp] + Lipoyl-carrier protein E2 <=> [Lipoyl-carrier protein E2]-N6-octanoyl-L-lysine + Acyl-carrier protein (R12427, EC 2.3.1.181). Catalysed by lipoyl(octanoyl) transferase: Emtol_2033.
2) [Lipoyl-carrier protein E2]-N6-octanoyl-L-lysine <=> Enzyme N6-(dihydrolipoyl)lysine. [Lipoyl-carrier protein E2]-N6-octanoyl-L-lysine + [Fe-S] cluster scaffold protein carrying a [4Fe-4S]2+ cluster + 2 S-Adenosyl-L-methionine + 2 Reduced [2Fe-2S] ferredoxin + 8 H+ <=> Enzyme N6-(dihydrolipoyl)lysine + [Fe-S] cluster scaffold protein + 2 Hydrogen sulfide + 4 Fe2+ + 2 L-Methionine + 2 5'-Deoxyadenosine + 2 Oxidized [2Fe-2S] ferredoxin (R12423, EC 2.8.1.8). Catalysed by lipoyl synthase: Emtol_4265.
3) From the substrate of step 1: Octanoyl-[acp] <=> [Glycine cleavage system H]-N6-octanoyl-L-lysine. Octanoyl-[acp] + Glycine cleavage system H <=> [Glycine cleavage system H]-N6-octanoyl-L-lysine + Acyl-carrier protein (R12428, EC 2.3.1.181). Catalysed by lipoyl(octanoyl) transferase: Emtol_2033.
4) [Glycine cleavage system H]-N6-octanoyl-L-lysine <=> Dihydrolipoylprotein. [Glycine cleavage system H]-N6-octanoyl-L-lysine + [Fe-S] cluster scaffold protein carrying a [4Fe-4S]2+ cluster + 2 S-Adenosyl-L-methionine + 2 Reduced [2Fe-2S] ferredoxin + 8 H+ <=> Dihydrolipoylprotein + [Fe-S] cluster scaffold protein + 2 Hydrogen sulfide + 4 Fe2+ + 2 L-Methionine + 2 5'-Deoxyadenosine + 2 Oxidized [2Fe-2S] ferredoxin (R12424, EC 2.8.1.8). Catalysed by lipoyl synthase: Emtol_4265.

Reaction sequence 37:
1) L-Ornithine <=> L-Glutamate 5-semialdehyde. L-Ornithine + 2-Oxoglutarate <=> L-Glutamate 5-semialdehyde + L-Glutamate (R00667, EC 2.6.1.13). Catalysed by ornithine--oxo-acid transaminase: Emtol_1158.
2) L-Glutamate 5-semialdehyde <=> (S)-1-Pyrroline-5-carboxylate. L-Glutamate 5-semialdehyde <=> (S)-1-Pyrroline-5-carboxylate + H2O (R03314). Non-enzymatic.
3) (S)-1-Pyrroline-5-carboxylate <=> L-Proline. L-Proline + NAD+ <=> (S)-1-Pyrroline-5-carboxylate + NADH + H+ (R01248, EC 1.5.1.2). Catalysed by pyrroline-5-carboxylate reductase: Emtol_2484. Alternatively: L-Proline + NADP+ <=> (S)-1-Pyrroline-5-carboxylate + NADPH + H+ (R01251, EC 1.5.1.2). Catalysed by pyrroline-5-carboxylate reductase: Emtol_2484.
4) L-Proline <=> (S)-1-Pyrroline-5-carboxylate. L-Proline + Quinone <=> (S)-1-Pyrroline-5-carboxylate + Hydroquinone (R01253, EC 1.5.5.2). Catalysed by proline dehydrogenase: Emtol_3293.

Reaction sequence 38:
1) D-Glucose 1-phosphate <=> dTDP-glucose. Reaction R02328 (Emtol_1779, Emtol_3368), as in step 1 of reaction sequence 35.
2) dTDP-glucose <=> dTDP-4-oxo-6-deoxy-D-glucose. Reaction R06513 (Emtol_0609, Emtol_1005), as in step 2 of reaction sequence 35.
3) dTDP-4-oxo-6-deoxy-D-glucose <=> dTDP-4-amino-4,6-dideoxy-D-galactose. dTDP-4-amino-4,6-dideoxy-D-galactose + 2-Oxoglutarate <=> dTDP-4-oxo-6-deoxy-D-glucose + L-Glutamate (R04438, EC 2.6.1.59). Catalysed by dTDP-4-amino-4,6-dideoxygalactose transaminase: Emtol_3153.
4) dTDP-4-amino-4,6-dideoxy-D-galactose <=> dTDP-4-acetamido-4,6-dideoxy-alpha-D-galactose. Acetyl-CoA + dTDP-4-amino-4,6-dideoxy-D-galactose <=> CoA + dTDP-4-acetamido-4,6-dideoxy-alpha-D-galactose (R10142, EC 2.3.1.210). Catalysed by dTDP-4-amino-4,6-dideoxy-D-galactose acyltransferase: Emtol_1313.

Reaction sequence 39:
1) Lycopene <=> gamma-Carotene (R05341, EC 5.5.1.19). Catalysed by lycopene beta-cyclase: Emtol_4266.
2) gamma-Carotene <=> beta-Carotene (R03824, EC 5.5.1.19). Catalysed by lycopene beta-cyclase: Emtol_4266.
3) beta-Carotene => beta-Cryptoxanthin. beta-Carotene + 2 Reduced ferredoxin + H+ + Oxygen <=> beta-Cryptoxanthin + 2 Oxidized ferredoxin + H2O (R07558, EC 1.14.15.24). Catalysed by beta-carotene 3-hydroxylase: Emtol_1191.
4) beta-Cryptoxanthin => Zeaxanthin. beta-Cryptoxanthin + 2 Reduced ferredoxin + H+ + Oxygen <=> Zeaxanthin + 2 Oxidized ferredoxin + H2O (R07559, EC 1.14.15.24). Catalysed by beta-carotene 3-hydroxylase: Emtol_1191.

Reaction sequence 40:
1) Dimethylallyl diphosphate + Isopentenyl diphosphate <=> Geranyl diphosphate. Dimethylallyl diphosphate + Isopentenyl diphosphate <=> Diphosphate + Geranyl diphosphate (R01658, EC 2.5.1.1). Catalysed by geranylgeranyl diphosphate synthase, type II: Emtol_1469.
2) Geranyl diphosphate + Isopentenyl diphosphate <=> trans,trans-Farnesyl diphosphate. Geranyl diphosphate + Isopentenyl diphosphate <=> Diphosphate + trans,trans-Farnesyl diphosphate (R02003, EC 2.5.1.10). Catalysed by geranylgeranyl diphosphate synthase, type II: Emtol_1469.
3) trans,trans-Farnesyl diphosphate + Isopentenyl diphosphate <=> Geranylgeranyl diphosphate. trans,trans-Farnesyl diphosphate + Isopentenyl diphosphate <=> Diphosphate + Geranylgeranyl diphosphate (R02061, EC 2.5.1.29). Catalysed by geranylgeranyl diphosphate synthase, type II: Emtol_1469.

Reaction sequence 41:
1) L-Glutamate <=> L-Glutamyl 5-phosphate. ATP + L-Glutamate <=> ADP + L-Glutamyl 5-phosphate (R00239, EC 2.7.2.11). Catalysed by glutamate 5-kinase: Emtol_1395.
2) L-Glutamyl 5-phosphate <=> L-Glutamate 5-semialdehyde. L-Glutamate 5-semialdehyde + Orthophosphate + NADP+ <=> L-Glutamyl 5-phosphate + NADPH + H+ (R03313, EC 1.2.1.41). Catalysed by glutamate-5-semialdehyde dehydrogenase: Emtol_1711.
3) L-Glutamate 5-semialdehyde <=> (S)-1-Pyrroline-5-carboxylate. L-Glutamate 5-semialdehyde <=> (S)-1-Pyrroline-5-carboxylate + H2O (R03314). Non-enzymatic.
4) (S)-1-Pyrroline-5-carboxylate <=> L-Proline. Reaction R01251 (Emtol_2484), as in step 3 of reaction sequence 37.

Reaction sequence 42:
1) Pyruvate + Thiamin diphosphate => 2-(alpha-Hydroxyethyl)thiamine diphosphate. Pyruvate + Thiamin diphosphate <=> 2-(alpha-Hydroxyethyl)thiamine diphosphate + CO2 (R00014, EC 1.2.4.1, 2.2.1.6). Catalysed by pyruvate dehydrogenase E1 component subunit alpha: Emtol_1897; pyruvate dehydrogenase E1 component subunit beta: Emtol_2441; acetolactate synthase I/II/III large subunit: Emtol_1797; acetolactate synthase I/III small subunit: Emtol_1798.
2) 2-(alpha-Hydroxyethyl)thiamine diphosphate + Enzyme N6-(lipoyl)lysine <=> [Dihydrolipoyllysine-residue acetyltransferase] S-acetyldihydrolipoyllysine + Thiamin diphosphate (R03270, EC 1.2.4.1). Catalysed by pyruvate dehydrogenase E1 component subunit alpha: Emtol_1897; pyruvate dehydrogenase E1 component subunit beta: Emtol_2441.
3) [Dihydrolipoyllysine-residue acetyltransferase] S-acetyldihydrolipoyllysine => Acetyl-CoA + Enzyme N6-(dihydrolipoyl)lysine. Acetyl-CoA + Enzyme N6-(dihydrolipoyl)lysine <=> CoA + [Dihydrolipoyllysine-residue acetyltransferase] S-acetyldihydrolipoyllysine (R02569, EC 2.3.1.12). Catalysed by pyruvate dehydrogenase E2 component (dihydrolipoyllysine-residue acetyltransferase): Emtol_4165.
- Alternative to steps 1-3: Pyruvate <=> Acetyl-CoA. Pyruvate + CoA + NAD+ <=> Acetyl-CoA + CO2 + NADH + H+ (R00209, EC 1.2.1.104). Catalysed by pyruvate dehydrogenase E1 component subunit alpha: Emtol_1897; pyruvate dehydrogenase E1 component subunit beta: Emtol_2441; dihydrolipoyl dehydrogenase: Emtol_1014, Emtol_1896; pyruvate dehydrogenase E2 component (dihydrolipoyllysine-residue acetyltransferase): Emtol_4165. Alternatively: 2 Reduced ferredoxin + Acetyl-CoA + CO2 + 2 H+ <=> 2 Oxidized ferredoxin + Pyruvate + CoA (R01196, EC 1.2.7.11). Catalysed by 2-oxoglutarate/2-oxoacid ferredoxin oxidoreductase subunit alpha: Emtol_2382; 2-oxoglutarate/2-oxoacid ferredoxin oxidoreductase subunit beta: Emtol_2381.
4) Enzyme N6-(dihydrolipoyl)lysine <=> Enzyme N6-(lipoyl)lysine. Reaction R07618 (Emtol_1014, Emtol_1896), as in step 3 of reaction sequence 13.

Reaction sequence 43:
1) Phosphatidate <=> CDP-diacylglycerol. CTP + Phosphatidate <=> Diphosphate + CDP-diacylglycerol (R01799, EC 2.7.7.41). Catalysed by phosphatidate cytidylyltransferase: Emtol_3119.
2) CDP-diacylglycerol <=> Phosphatidylserine. CDP-diacylglycerol + L-Serine <=> CMP + Phosphatidylserine (R01800, EC 2.7.8.8). Catalysed by CDP-diacylglycerol---serine O-phosphatidyltransferase: Emtol_2709.
3) Phosphatidylserine <=> Phosphatidylethanolamine. Phosphatidylserine <=> Phosphatidylethanolamine + CO2 (R02055, EC 4.1.1.65). Catalysed by phosphatidylserine decarboxylase: Emtol_1977.

Reaction sequence 44 (genes listed for only part of it):
1) GTP <=> Formamidopyrimidine nucleoside triphosphate. GTP + H2O <=> Formamidopyrimidine nucleoside triphosphate (R00428, EC 3.5.4.16). Catalysed by GTP cyclohydrolase IA: Emtol_4125.
2) Formamidopyrimidine nucleoside triphosphate <=> 2,5-Diaminopyrimidine nucleoside triphosphate. Formamidopyrimidine nucleoside triphosphate + H2O <=> 2,5-Diaminopyrimidine nucleoside triphosphate + Formate (R05046, EC 3.5.4.16). Catalysed by GTP cyclohydrolase IA: Emtol_4125.
3) 2,5-Diaminopyrimidine nucleoside triphosphate <=> 2,5-Diamino-6-(5'-triphosphoryl-3',4'-trihydroxy-2'-oxopentyl)-amino-4-oxopyrimidine (R05048, EC 3.5.4.16). Catalysed by GTP cyclohydrolase IA: Emtol_4125.
4) 2,5-Diamino-6-(5'-triphosphoryl-3',4'-trihydroxy-2'-oxopentyl)-amino-4-oxopyrimidine <=> 7,8-Dihydroneopterin 3'-triphosphate. 7,8-Dihydroneopterin 3'-triphosphate + H2O <=> 2,5-Diamino-6-(5'-triphosphoryl-3',4'-trihydroxy-2'-oxopentyl)-amino-4-oxopyrimidine (R04639, EC 3.5.4.16). Catalysed by GTP cyclohydrolase IA: Emtol_4125.
5) 7,8-Dihydroneopterin 3'-triphosphate <=> Dihydroneopterin phosphate. Reaction R04638.
6) Dihydroneopterin phosphate <=> 7,8-Dihydroneopterin. Reaction R04621.
- Alternative to steps 5-6: 7,8-Dihydroneopterin 3'-triphosphate <=> 7,8-Dihydroneopterin. 7,8-Dihydroneopterin 3'-triphosphate + 3 H2O <=> 7,8-Dihydroneopterin + 3 Orthophosphate (R04620, EC 3.1.3.1). Catalysed by alkaline phosphatase D: Emtol_3066.
7) 7,8-Dihydroneopterin <=> 6-(Hydroxymethyl)-7,8-dihydropterin. 7,8-Dihydroneopterin <=> Glycolaldehyde + 6-(Hydroxymethyl)-7,8-dihydropterin (R03504, EC 4.1.2.25). Catalysed by 7,8-dihydroneopterin aldolase/epimerase/oxygenase: Emtol_4238; dihydroneopterin aldolase / 2-amino-4-hydroxy-6-hydroxymethyldihydropteridine diphosphokinase: Emtol_2021.
8) 6-(Hydroxymethyl)-7,8-dihydropterin <=> 6-Hydroxymethyl-7,8-dihydropterin diphosphate. ATP + 6-(Hydroxymethyl)-7,8-dihydropterin <=> AMP + 6-Hydroxymethyl-7,8-dihydropterin diphosphate (R03503, EC 2.7.6.3). Catalysed by dihydroneopterin aldolase / 2-amino-4-hydroxy-6-hydroxymethyldihydropteridine diphosphokinase: Emtol_2021.
9) From the product of step 7: 6-(Hydroxymethyl)-7,8-dihydropterin <=> Dihydropteroate. 6-(Hydroxymethyl)-7,8-dihydropterin + 4-Aminobenzoate <=> Dihydropteroate + H2O (R03066, EC 2.5.1.15). Catalysed by dihydropteroate synthase: Emtol_3872.
10) From the product of step 8: 6-Hydroxymethyl-7,8-dihydropterin diphosphate <=> Dihydropteroate. 6-Hydroxymethyl-7,8-dihydropterin diphosphate + 4-Aminobenzoate <=> Diphosphate + Dihydropteroate (R03067, EC 2.5.1.15). Catalysed by dihydropteroate synthase: Emtol_3872.
11) Dihydropteroate <=> Dihydrofolate. ATP + Dihydropteroate + L-Glutamate <=> ADP + Orthophosphate + Dihydrofolate (R02237, EC 6.3.2.12, 6.3.2.17). Catalysed by dihydrofolate synthase / folylpolyglutamate synthase: Emtol_4198.
12) Dihydrofolate <=> Tetrahydrofolate. Tetrahydrofolate + NAD+ <=> Dihydrofolate + NADH + H+ (R00936, EC 1.5.1.3). Catalysed by dihydrofolate reductase: Emtol_1434. Alternatively: Tetrahydrofolate + NADP+ <=> Dihydrofolate + NADPH + H+ (R00939, EC 1.5.1.3). Catalysed by dihydrofolate reductase: Emtol_1434.

Reaction sequence 45 (genes listed for only part of it):
1) Acetyl-CoA <=> Pyruvate. Reaction R01196 (Emtol_2382, Emtol_2381), as in the alternative to steps 1-3 of reaction sequence 42.
2) Pyruvate <=> Phosphoenolpyruvate. ATP + Pyruvate + H2O <=> AMP + Phosphoenolpyruvate + Orthophosphate (R00199, EC 2.7.9.2). Catalysed by pyruvate, water dikinase: Emtol_3246, Emtol_3247.
3) Phosphoenolpyruvate <=> Oxaloacetate. Orthophosphate + Oxaloacetate <=> H2O + Phosphoenolpyruvate + CO2 (R00345, EC 4.1.1.31). Catalysed by phosphoenolpyruvate carboxylase: Emtol_2010.
4) Oxaloacetate <=> (S)-Malate. Reaction R00342 (Emtol_3421), as in step 7 of reaction sequence 13.
5) (S)-Malate <=> Fumarate. Reaction R01082 (Emtol_3747), as in step 6 of reaction sequence 13.
6) Fumarate <=> Succinate. Reaction R02164 (Emtol_1513, Emtol_1511), as in step 5 of reaction sequence 13.
7) Succinate <=> Succinyl-CoA. Reaction R00405 (Emtol_1304, Emtol_3739), as in step 4 of reaction sequence 13.
8) Succinyl-CoA <=> 2-Oxoglutarate. Reaction R01197 (Emtol_2382, Emtol_2381), as in the alternative to steps 1-2 of reaction sequence 13.
9) 2-Oxoglutarate <=> Isocitrate. Reaction R00267 (Emtol_1035, Emtol_1971), as in step 3 of reaction sequence 12.
10) Isocitrate <=> cis-Aconitate. Reaction R01900 (Emtol_4064), as in step 2 of reaction sequence 12.
11) cis-Aconitate <=> Citrate. Reaction R01325 (Emtol_4064), as in step 2 of reaction sequence 12.
12) Citrate <=> (3S)-Citryl-CoA. Reaction R01322.
13) (3S)-Citryl-CoA <=> Oxaloacetate + Acetyl-CoA. Reaction R00354.

Reaction sequence 46 (genes listed for only part of it):
1) beta-D-Glucose 6-phosphate <=> D-Glucono-1,5-lactone 6-phosphate. Reaction R02736 or R10907.
2) D-Glucono-1,5-lactone 6-phosphate <=> 6-Phospho-D-gluconate. D-Glucono-1,5-lactone 6-phosphate + H2O <=> 6-Phospho-D-gluconate (R02035, EC 3.1.1.31). Catalysed by 6-phosphogluconolactonase: Emtol_2003.
3) 6-Phospho-D-gluconate <=> D-Ribulose 5-phosphate. 6-Phospho-D-gluconate + NADP+ <=> D-Ribulose 5-phosphate + CO2 + NADPH + H+ (R01528, EC 1.1.1.44). Catalysed by 6-phosphogluconate dehydrogenase: Emtol_1889. Alternatively: 6-Phospho-D-gluconate + NAD+ <=> D-Ribulose 5-phosphate + CO2 + NADH + H+ (R10221, EC 1.1.1.343). Catalysed by 6-phosphogluconate dehydrogenase: Emtol_1889.
4) D-Ribulose 5-phosphate <=> D-Xylulose 5-phosphate. Reaction R01529 (Emtol_2955), as in step 4 of reaction sequence 22.
5) From the product of step 3: D-Ribulose 5-phosphate <=> D-Ribose 5-phosphate. Reaction R01056 (Emtol_3766), as in step 5 of reaction sequence 22.
6) D-Ribose 5-phosphate + D-Xylulose 5-phosphate <=> Sedoheptulose 7-phosphate + D-Glyceraldehyde 3-phosphate. Reaction R01641 (Emtol_0598, Emtol_0599, Emtol_4249, Emtol_4250), as in step 3 of reaction sequence 22.
7) Sedoheptulose 7-phosphate + D-Glyceraldehyde 3-phosphate <=> D-Erythrose 4-phosphate + D-Fructose 6-phosphate. Reaction R08575 (Emtol_0562), as in step 2 of reaction sequence 22.
8) D-Erythrose 4-phosphate + D-Xylulose 5-phosphate <=> D-Fructose 6-phosphate + D-Glyceraldehyde 3-phosphate. Reaction R01067 (Emtol_0598, Emtol_0599, Emtol_4249, Emtol_4250), as in step 1 of reaction sequence 22.
9) D-Fructose 6-phosphate <=> alpha-D-Glucose 6-phosphate. Reaction R13199 (Emtol_3922), as in step 2 of reaction sequence 6.
10) alpha-D-Glucose 6-phosphate <=> beta-D-Glucose 6-phosphate (R02739, EC 5.3.1.9). Catalysed by glucose-6-phosphate isomerase: Emtol_3922.

Reaction sequence 47 (genes listed for only part of it):
1) UDP-N-acetyl-alpha-D-glucosamine <=> UDP-3-O-(3-hydroxytetradecanoyl)-N-acetylglucosamine. (3R)-3-Hydroxytetradecanoyl-[acyl-carrier protein] + UDP-N-acetyl-alpha-D-glucosamine <=> Acyl-carrier protein + UDP-3-O-(3-hydroxytetradecanoyl)-N-acetylglucosamine (R04567, EC 2.3.1.129). Catalysed by UDP-N-acetylglucosamine acyltransferase: Emtol_2975.
2) UDP-3-O-(3-hydroxytetradecanoyl)-N-acetylglucosamine <=> UDP-3-O-(3-hydroxytetradecanoyl)-D-glucosamine. UDP-3-O-(3-hydroxytetradecanoyl)-N-acetylglucosamine + H2O <=> UDP-3-O-(3-hydroxytetradecanoyl)-D-glucosamine + Acetate (R04587, EC 3.5.1.108). Catalysed by UDP-3-O-[3-hydroxymyristoyl] N-acetylglucosamine deacetylase / 3-hydroxyacyl-[acyl-carrier-protein] dehydratase: Emtol_2976.
3) UDP-3-O-(3-hydroxytetradecanoyl)-D-glucosamine <=> UDP-2,3-bis(3-hydroxytetradecanoyl)glucosamine. UDP-3-O-(3-hydroxytetradecanoyl)-D-glucosamine + (3R)-3-Hydroxytetradecanoyl-[acyl-carrier protein] <=> UDP-2,3-bis(3-hydroxytetradecanoyl)glucosamine + Acyl-carrier protein (R04550, EC 2.3.1.191). Catalysed by UDP-3-O-[3-hydroxymyristoyl] glucosamine N-acyltransferase: Emtol_2977.
4) UDP-2,3-bis(3-hydroxytetradecanoyl)glucosamine <=> Lipid X. UDP-2,3-bis(3-hydroxytetradecanoyl)glucosamine + H2O <=> UMP + Lipid X (R04549, EC 3.6.1.54). Catalysed by UDP-2,3-diacylglucosamine hydrolase: Emtol_3483.
5) UDP-2,3-bis(3-hydroxytetradecanoyl)glucosamine + Lipid X <=> Lipid A disaccharide. UDP-2,3-bis(3-hydroxytetradecanoyl)glucosamine + Lipid X <=> UDP + Lipid A disaccharide (R04606, EC 2.4.1.182). Catalysed by lipid-A-disaccharide synthase: Emtol_3980.
6) Lipid A disaccharide <=> 2,3,2'3'-Tetrakis(3-hydroxytetradecanoyl)-D-glucosaminyl-1,6-beta-D-glucosamine 1,4'-bisphosphate. ATP + Lipid A disaccharide <=> ADP + 2,3,2'3'-Tetrakis(3-hydroxytetradecanoyl)-D-glucosaminyl-1,6-beta-D-glucosamine 1,4'-bisphosphate (R04657, EC 2.7.1.130). Catalysed by tetraacyldisaccharide 4'-kinase: Emtol_2969.
7) 2,3,2'3'-Tetrakis(3-hydroxytetradecanoyl)-D-glucosaminyl-1,6-beta-D-glucosamine 1,4'-bisphosphate <=> 3-Deoxy-D-manno-octulosonyl-lipid IV(A). 2,3,2'3'-Tetrakis(3-hydroxytetradecanoyl)-D-glucosaminyl-1,6-beta-D-glucosamine 1,4'-bisphosphate + CMP-3-deoxy-D-manno-octulosonate <=> 3-Deoxy-D-manno-octulosonyl-lipid IV(A) + CMP (R04658, EC 2.4.99.12). Catalysed by 3-deoxy-D-manno-octulosonic-acid transferase: Emtol_1424.
8) 3-Deoxy-D-manno-octulosonyl-lipid IV(A) <=> KDO2-lipid IVA. 3-Deoxy-D-manno-octulosonyl-lipid IV(A) + CMP-3-deoxy-D-manno-octulosonate <=> KDO2-lipid IVA + CMP (R05074, EC 2.4.99.13). Catalysed by 3-deoxy-D-manno-octulosonic-acid transferase: Emtol_1424.
9) KDO2-lipid IVA <=> Lauroyl-KDO2-lipid IV(A). Dodecanoyl-[acyl-carrier protein] + KDO2-lipid IVA <=> Lauroyl-KDO2-lipid IV(A) + Acyl-carrier protein (R05146, EC 2.3.1.241). Catalysed by Kdo2-lipid IVA lauroyltransferase/acyltransferase: Emtol_4096.
10) Lauroyl-KDO2-lipid IV(A) <=> KDO2-lipid A. Reaction R05075.

Reaction sequence 48 (genes listed for only part of it):
1) L-Aspartate <=> 4-Phospho-L-aspartate. Reaction R00480 (Emtol_1830, Emtol_3688), as in step 1 of reaction sequence 7.
2) 4-Phospho-L-aspartate <=> L-Aspartate 4-semialdehyde. Reaction R02291 (Emtol_2166), as in step 2 of reaction sequence 7.
3) L-Aspartate 4-semialdehyde <=> (2S,4S)-4-Hydroxy-2,3,4,5-tetrahydrodipicolinate. L-Aspartate 4-semialdehyde + Pyruvate <=> (2S,4S)-4-Hydroxy-2,3,4,5-tetrahydrodipicolinate + H2O (R10147, EC 4.3.3.7). Catalysed by 4-hydroxy-tetrahydrodipicolinate synthase: Emtol_2694, Emtol_4029.
4) (2S,4S)-4-Hydroxy-2,3,4,5-tetrahydrodipicolinate <=> 2,3,4,5-Tetrahydrodipicolinate. 2,3,4,5-Tetrahydrodipicolinate + NAD+ + H2O <=> (2S,4S)-4-Hydroxy-2,3,4,5-tetrahydrodipicolinate + NADH + H+ (R04198, EC 1.17.1.8). Catalysed by 4-hydroxy-tetrahydrodipicolinate reductase: Emtol_3751. Alternatively: 2,3,4,5-Tetrahydrodipicolinate + NADP+ + H2O <=> (2S,4S)-4-Hydroxy-2,3,4,5-tetrahydrodipicolinate + NADPH + H+ (R04199, EC 1.17.1.8). Catalysed by 4-hydroxy-tetrahydrodipicolinate reductase: Emtol_3751.
5) 2,3,4,5-Tetrahydrodipicolinate <=> N-Succinyl-2-L-amino-6-oxoheptanedioate. Succinyl-CoA + 2,3,4,5-Tetrahydrodipicolinate + H2O <=> CoA + N-Succinyl-2-L-amino-6-oxoheptanedioate (R04365, EC 2.3.1.117). Catalysed by 2,3,4,5-tetrahydropyridine-2,6-dicarboxylate N-succinyltransferase: Emtol_4201.
6) N-Succinyl-2-L-amino-6-oxoheptanedioate <=> N-Succinyl-LL-2,6-diaminoheptanedioate. N-Succinyl-LL-2,6-diaminoheptanedioate + 2-Oxoglutarate <=> N-Succinyl-2-L-amino-6-oxoheptanedioate + L-Glutamate (R04475, EC 2.6.1.17). Catalysed by acetylornithine/N-succinyldiaminopimelate aminotransferase: Emtol_1771.
7) N-Succinyl-LL-2,6-diaminoheptanedioate <=> LL-2,6-Diaminoheptanedioate. Reaction R02734.
8) LL-2,6-Diaminoheptanedioate <=> meso-2,6-Diaminoheptanedioate (R02735, EC 5.1.1.7). Catalysed by diaminopimelate epimerase: Emtol_3630.
9) meso-2,6-Diaminoheptanedioate <=> L-Lysine. meso-2,6-Diaminoheptanedioate <=> L-Lysine + CO2 (R00451, EC 4.1.1.20). Catalysed by diaminopimelate decarboxylase: Emtol_3068.

Reaction sequence 49 (genes listed for only part of it):
1) GTP <=> 2,5-Diamino-6-(5-phospho-D-ribosylamino)pyrimidin-4(3H)-one. GTP + 4 H2O <=> Formate + 2,5-Diamino-6-(5-phospho-D-ribosylamino)pyrimidin-4(3H)-one + 2 Orthophosphate (R00425, EC 3.5.4.25). Catalysed by 3,4-dihydroxy 2-butanone 4-phosphate synthase / GTP cyclohydrolase II: Emtol_1163.
2) 2,5-Diamino-6-(5-phospho-D-ribosylamino)pyrimidin-4(3H)-one <=> 5-Amino-6-(5'-phosphoribosylamino)uracil. 2,5-Diamino-6-(5-phospho-D-ribosylamino)pyrimidin-4(3H)-one + H2O <=> 5-Amino-6-(5'-phosphoribosylamino)uracil + Ammonia (R03459, EC 3.5.4.26). Catalysed by diaminohydroxyphosphoribosylaminopyrimidine deaminase / 5-amino-6-(5-phosphoribosylamino)uracil reductase: Emtol_2483.
3) 5-Amino-6-(5'-phosphoribosylamino)uracil <=> 5-Amino-6-(5'-phospho-D-ribitylamino)uracil. 5-Amino-6-(5'-phospho-D-ribitylamino)uracil + NADP+ <=> 5-Amino-6-(5'-phosphoribosylamino)uracil + NADPH + H+ (R03458, EC 1.1.1.193). Catalysed by diaminohydroxyphosphoribosylaminopyrimidine deaminase / 5-amino-6-(5-phosphoribosylamino)uracil reductase: Emtol_2483.
4) 5-Amino-6-(5'-phospho-D-ribitylamino)uracil <=> 5-Amino-6-(1-D-ribitylamino)uracil. Reaction R07280.
5) New starting compound: D-Ribulose 5-phosphate <=> L-3,4-Dihydroxybutan-2-one 4-phosphate. D-Ribulose 5-phosphate <=> L-3,4-Dihydroxybutan-2-one 4-phosphate + Formate (R07281, EC 4.1.99.12). Catalysed by 3,4-dihydroxy 2-butanone 4-phosphate synthase / GTP cyclohydrolase II: Emtol_1163.
6) 5-Amino-6-(1-D-ribitylamino)uracil + L-3,4-Dihydroxybutan-2-one 4-phosphate <=> 6,7-Dimethyl-8-(D-ribityl)lumazine. 5-Amino-6-(1-D-ribitylamino)uracil + L-3,4-Dihydroxybutan-2-one 4-phosphate <=> 6,7-Dimethyl-8-(D-ribityl)lumazine + 2 H2O + Orthophosphate (R04457, EC 2.5.1.78). Catalysed by 6,7-dimethyl-8-ribityllumazine synthase: Emtol_1829.
7) 6,7-Dimethyl-8-(D-ribityl)lumazine <=> Riboflavin. 2 6,7-Dimethyl-8-(D-ribityl)lumazine <=> Riboflavin + 5-Amino-6-(1-D-ribitylamino)uracil (R00066, EC 2.5.1.9). Catalysed by riboflavin synthase: Emtol_3329.
8) Riboflavin <=> FMN. ATP + Riboflavin <=> ADP + FMN (R00549, EC 2.7.1.26). Catalysed by riboflavin kinase / FMN adenylyltransferase: Emtol_3961.
9) FMN <=> FAD. ATP + FMN <=> Diphosphate + FAD (R00161, EC 2.7.7.2). Catalysed by riboflavin kinase / FMN adenylyltransferase: Emtol_3961.

Reaction sequence 50 (genes listed for only part of it):
1) Chorismate <=> Isochorismate (R01717, EC 5.4.4.2). Catalysed by isochorismate synthase: Emtol_2355.
2) Isochorismate <=> 2-Succinyl-5-enolpyruvyl-6-hydroxy-3-cyclohexene-1-carboxylate. Isochorismate + 2-Oxoglutarate <=> 2-Succinyl-5-enolpyruvyl-6-hydroxy-3-cyclohexene-1-carboxylate + CO2 (R08165, EC 2.2.1.9). Catalysed by 2-succinyl-5-enolpyruvyl-6-hydroxy-3-cyclohexene-1-carboxylate synthase: Emtol_4190.
3) 2-Succinyl-5-enolpyruvyl-6-hydroxy-3-cyclohexene-1-carboxylate <=> (1R,6R)-6-Hydroxy-2-succinylcyclohexa-2,4-diene-1-carboxylate. Reaction R08166.
4) (1R,6R)-6-Hydroxy-2-succinylcyclohexa-2,4-diene-1-carboxylate <=> 2-Succinylbenzoate. Reaction R04031.
5) 2-Succinylbenzoate <=> 2-Succinylbenzoyl-CoA. ATP + 2-Succinylbenzoate + CoA <=> AMP + Diphosphate + 2-Succinylbenzoyl-CoA (R04030, EC 6.2.1.26). Catalysed by o-succinylbenzoate---CoA ligase: Emtol_4005.
6) 2-Succinylbenzoyl-CoA <=> 1,4-Dihydroxy-2-naphthoyl-CoA. 2-Succinylbenzoyl-CoA <=> 1,4-Dihydroxy-2-naphthoyl-CoA + H2O (R07263, EC 4.1.3.36). Catalysed by naphthoate synthase: Emtol_1517.
7) 1,4-Dihydroxy-2-naphthoyl-CoA <=> 1,4-Dihydroxy-2-naphthoate. 1,4-Dihydroxy-2-naphthoyl-CoA + H2O <=> 1,4-Dihydroxy-2-naphthoate + CoA (R07262, EC 3.1.2.28). Catalysed by 1,4-dihydroxy-2-naphthoyl-CoA hydrolase: Emtol_0626.
8) 1,4-Dihydroxy-2-naphthoate + all-trans-Polyprenyl diphosphate <=> Demethylmenaquinol. all-trans-Polyprenyl diphosphate + 1,4-Dihydroxy-2-naphthoate <=> Demethylmenaquinol + Diphosphate + CO2 (R10757, EC 2.5.1.74). Catalysed by 1,4-dihydroxy-2-naphthoate polyprenyltransferase: Emtol_3508.
9) Demethylmenaquinol <=> Menaquinol. Demethylmenaquinol + S-Adenosyl-L-methionine <=> Menaquinol + S-Adenosyl-L-homocysteine (R09736, EC 2.1.1.163). Catalysed by demethylmenaquinone methyltransferase / 2-methoxy-6-polyprenyl-1,4-benzoquinol methylase: Emtol_2510.

Reaction sequence 51 (genes listed for only part of it):
1) L-Glutamyl-tRNA(Glu) <=> (S)-4-Amino-5-oxopentanoate. Reaction R04109 (Emtol_2331), as in step 2 of reaction sequence 8.
2) (S)-4-Amino-5-oxopentanoate <=> 5-Aminolevulinate. Reaction R02272 (Emtol_0824), as in step 3 of reaction sequence 8.
3) 5-Aminolevulinate <=> Porphobilinogen. Reaction R00036 (Emtol_1148), as in step 4 of reaction sequence 8.
4) Porphobilinogen <=> Hydroxymethylbilane. Reaction R00084 (Emtol_1505), as in step 5 of reaction sequence 8.
5) Hydroxymethylbilane <=> Uroporphyrinogen III. Reaction R03165 (Emtol_1302), as in step 6 of reaction sequence 8.
6) Uroporphyrinogen III <=> Precorrin 2. 2 S-Adenosyl-L-methionine + Uroporphyrinogen III <=> 2 S-Adenosyl-L-homocysteine + Precorrin 2 (R03194, EC 2.1.1.107). Catalysed by uroporphyrin-III C-methyltransferase: Emtol_3238.
7) Precorrin 2 <=> Sirohydrochlorin. Precorrin 2 + NAD+ <=> Sirohydrochlorin + NADH + H+ (R03947, EC 1.3.1.76). Catalysed by precorrin-2 dehydrogenase: Emtol_1494.
8) Sirohydrochlorin <=> Siroheme. Reaction R02864.

Reaction sequence 52 (genes listed for only part of it):
1) L-Glutamate <=> N-Acetyl-L-glutamate. Reaction R00259 (Emtol_0656), as in step 1 of reaction sequence 17.
2) N-Acetyl-L-glutamate <=> N-Acetyl-L-glutamate 5-phosphate. Reaction R02649 (Emtol_1421), as in step 2 of reaction sequence 17.
3) N-Acetyl-L-glutamate 5-phosphate <=> N-Acetyl-L-glutamate 5-semialdehyde. Reaction R03443 (Emtol_1826), as in step 3 of reaction sequence 17.
4) N-Acetyl-L-glutamate 5-semialdehyde <=> N-Acetylornithine. Reaction R02283 (Emtol_1771), as in step 4 of reaction sequence 17.
5) N-Acetylornithine + Carbamoyl phosphate <=> N-Acetyl-L-citrulline. Reaction R07245.
6) N-Acetyl-L-citrulline <=> L-Citrulline. N-Acetyl-L-citrulline + H2O <=> Acetate + L-Citrulline (R09107, EC 3.5.1.16). Catalysed by acetylornithine deacetylase: Emtol_1422.
7) L-Citrulline + L-Aspartate <=> N-(L-Arginino)succinate. ATP + L-Citrulline + L-Aspartate <=> AMP + Diphosphate + N-(L-Arginino)succinate (R01954, EC 6.3.4.5). Catalysed by argininosuccinate synthase: Emtol_1643.
8) N-(L-Arginino)succinate <=> L-Arginine + Fumarate. N-(L-Arginino)succinate <=> Fumarate + L-Arginine (R01086, EC 4.3.2.1). Catalysed by argininosuccinate lyase: Emtol_2663.

Reaction sequence 53 (genes listed for only part of it):
1) Glycine <=> L-Serine. 5,10-Methylenetetrahydrofolate + Glycine + H2O <=> Tetrahydrofolate + L-Serine (R00945, EC 2.1.2.1). Catalysed by glycine hydroxymethyltransferase: Emtol_2706.
2) L-Serine <=> Hydroxypyruvate. Reaction R00588.
3) Hydroxypyruvate <=> D-Glycerate. D-Glycerate + NAD+ <=> Hydroxypyruvate + NADH + H+ (R01388, EC 1.1.1.29). Catalysed by glycerate dehydrogenase: Emtol_1400.
4) D-Glycerate <=> 2-Phospho-D-glycerate. D-Glycerate + ATP <=> 2-Phospho-D-glycerate + ADP (R08572, EC 2.7.1.165). Catalysed by glycerate 2-kinase: Emtol_0045, Emtol_4316.
5) 2-Phospho-D-glycerate <=> Phosphoenolpyruvate. Reaction R00658 (Emtol_3503), as in step 9 of reaction sequence 6.
6) Phosphoenolpyruvate <=> Oxaloacetate. Reaction R00345 (Emtol_2010), as in step 3 of reaction sequence 45.
7) Oxaloacetate <=> (S)-Malate. Reaction R00342 (Emtol_3421), as in step 7 of reaction sequence 13.
8) (S)-Malate <=> L-Malyl-CoA. Reaction R01256.
9) L-Malyl-CoA <=> Glyoxylate. Reaction R00473.
10) Glyoxylate <=> Glycine. Reaction R00588.

Reaction sequence 54:
1) L-Glutamine <=> Carbamoyl phosphate. 2 ATP + L-Glutamine + HCO3- + H2O <=> 2 ADP + Orthophosphate + L-Glutamate + Carbamoyl phosphate (R00575, EC 6.3.5.5). Catalysed by carbamoyl-phosphate synthase large subunit: Emtol_0436; carbamoyl-phosphate synthase small subunit: Emtol_3122.
2) Carbamoyl phosphate <=> N-Carbamoyl-L-aspartate. Carbamoyl phosphate + L-Aspartate <=> Orthophosphate + N-Carbamoyl-L-aspartate (R01397, EC 2.1.3.2). Catalysed by aspartate carbamoyltransferase catalytic subunit: Emtol_3734.
3) N-Carbamoyl-L-aspartate <=> (S)-Dihydroorotate. (S)-Dihydroorotate + H2O <=> N-Carbamoyl-L-aspartate (R01993, EC 3.5.2.3). Catalysed by dihydroorotase: Emtol_1149, Emtol_3912.
4) (S)-Dihydroorotate <=> Orotate. (S)-Dihydroorotate + Quinone <=> Orotate + Hydroquinone (R01868, EC 1.3.5.2). Catalysed by dihydroorotate dehydrogenase: Emtol_1309.
5) Orotate + 5-Phospho-alpha-D-ribose 1-diphosphate <=> Orotidine 5'-phosphate. Orotidine 5'-phosphate + Diphosphate <=> Orotate + 5-Phospho-alpha-D-ribose 1-diphosphate (R01870, EC 2.4.2.10). Catalysed by orotate phosphoribosyltransferase: Emtol_0349.
6) Orotidine 5'-phosphate <=> UMP. Orotidine 5'-phosphate <=> UMP + CO2 (R00965, EC 4.1.1.23). Catalysed by orotidine-5'-phosphate decarboxylase: Emtol_3480.

Reaction sequence 55 (genes listed for only part of it):
1) Malonyl-[acyl-carrier protein] <=> Malonyl-[acp] methyl ester. Reaction R09543.
2) Malonyl-[acp] methyl ester <=> 3-Ketoglutaryl-[acp] methyl ester. Malonyl-[acp] methyl ester + Malonyl-[acyl-carrier protein] <=> 3-Ketoglutaryl-[acp] methyl ester + CO2 + Acyl-carrier protein (R10115, EC 2.3.1.179). Catalysed by 3-oxoacyl-[acyl-carrier-protein] synthase II: Emtol_1949.
3) 3-Ketoglutaryl-[acp] methyl ester <=> 3-Hydroxyglutaryl-[acp] methyl ester. 3-Ketoglutaryl-[acp] methyl ester + NADPH + H+ <=> 3-Hydroxyglutaryl-[acp] methyl ester + NADP+ (R10116, EC 1.1.1.100). Catalysed by 3-oxoacyl-[acyl-carrier protein] reductase: Emtol_0095, Emtol_1153, Emtol_1311, Emtol_4219.

Name of this pathway: Metabolic pathways - Emticicia oligotrophica
KEGG pathway eol01100
